AGORA2 Bacillus toyonensis HuB4 10: Nitrogen metabolism
Organism: Bacillus toyonensis HuB4 10
5 reactions and 2 genes.

1. carbamate hydro-lyase (CBMTHL), EC 4.2.1.104
   Cyanate + H2O -> Carbamate  (cytosol)
   Genes: Bacillus_toyonensis_HuB4_10__.RAST.CDS.4358

2. carbamate hydro-lyase (CBMTHL2), EC 4.2.1.104
   Carbamate + 2 H+ <-> CO2 + Ammonium  (cytosol)
   Genes: Bacillus_toyonensis_HuB4_10__.RAST.CDS.4358

3. Cyanate C-N-lyase (CYNTCNL)
   Cyanate + H+ + Bicarbonate <-> Carbamate + CO2  (cytosol)
   Genes: Bacillus_toyonensis_HuB4_10__.RAST.CDS.4358

4. nitric oxide dioxygenase (NODOx), EC 1.14.12.17
   NADH + 2 Nitric oxide + 2 O2 -> H+ + NAD+ + 2 Nitrate  (cytosol)
   Genes: 1053210.3.702_87.peg

5. nitric oxide dioxygenase (NODOy), EC 1.14.12.17
   NADPH + 2 Nitric oxide + 2 O2 -> H+ + NADP+ + 2 Nitrate  (cytosol)
   Genes: 1053210.3.702_87.peg

Genes: Bacillus_toyonensis_HuB4_10__.RAST.CDS.4358, 1053210.3.702_87.peg